# Biosynthesis of secondary metabolites - Thalassospira indica (part 2 of 2)
KEGG pathway tii01110
Organism: Thalassospira indica (Prokaryotes > Bacteria > Alphaproteobacteria > Thalassospira)
Projected from a reference pathway through KEGG orthologs, so not all of it need apply to this organism.
Only part of this genome's gene assignments is listed here.

## Further reactions
Acyl-carrier protein + Malonyl-CoA <=> Malonyl-[acyl-carrier protein]. Malonyl-CoA + Acyl-carrier protein <=> CoA + Malonyl-[acyl-carrier protein] (R01626, EC 2.3.1.39). Catalysed by [acyl-carrier-protein] S-malonyltransferase: fabD (DY252_15245).
Acetyl-CoA <=> Malonyl-CoA. ATP + Acetyl-CoA + HCO3- <=> ADP + Orthophosphate + Malonyl-CoA (R00742, EC 6.4.1.2). Catalysed by acetyl-CoA carboxylase, biotin carboxylase subunit: accC (DY252_14920); acetyl-CoA carboxylase carboxyl transferase subunit alpha: DY252_18655; acetyl-CoA carboxylase carboxyl transferase subunit beta: DY252_02020.
Acetaldehyde <=> Acetate. Acetaldehyde + NAD+ + H2O <=> Acetate + NADH + H+ (R00710, EC 1.2.1.3). Catalysed by aldehyde dehydrogenase (NAD+): DY252_04420, DY252_12995, DY252_17310.
Acetate <=> Acetyl-CoA. ATP + Acetate + CoA <=> AMP + Diphosphate + Acetyl-CoA (R00235, EC 6.2.1.1). Catalysed by acetyl-CoA synthetase: DY252_02725, acs (DY252_21960).
cis-beta-D-Glucosyl-2-hydroxycinnamate <=> cis-2-Hydroxycinnamate. cis-beta-D-Glucosyl-2-hydroxycinnamate + H2O <=> cis-2-Hydroxycinnamate + D-Glucose (R04998, EC 3.2.1.21). Catalysed by beta-glucosidase: DY252_01185.
Acetaldehyde <=> Acetate. Acetaldehyde + NADP+ + H2O <=> Acetate + NADPH + H+ (R00711, EC 1.2.1.-). Catalysed by aldehyde dehydrogenase: DY252_15770.
Malonyl-CoA <=> Dodecanoyl-[acyl-carrier protein]. Malonyl-CoA + Acetyl-CoA <=> Dodecanoyl-[acyl-carrier protein] (R11671). Catalysed by 3-oxoacyl-[acyl-carrier protein] reductase: DY252_01345, DY252_01375, DY252_04225, fabG (DY252_12530), fabG (DY252_15240), DY252_15855, DY252_16085, fabG (DY252_19795); enoyl-[acyl-carrier protein] reductase I: fabI (DY252_02670), fabI (DY252_09650); [acyl-carrier-protein] S-malonyltransferase: fabD.
4-Hydroxybenzoyl-CoA <=> 4-Hydroxybenzoate. 4-Hydroxybenzoyl-CoA + H2O <=> 4-Hydroxybenzoate + CoA (R01301, EC 3.1.2.23). Catalysed by 4-hydroxybenzoyl-CoA thioesterase: DY252_07870, DY252_19285.
L-Aspartate <=> Oxaloacetate. L-Aspartate + 2-Oxoglutarate <=> Oxaloacetate + L-Glutamate (R00355, EC 2.6.1.1). Catalysed by aspartate aminotransferase: DY252_05420.
Oxaloacetate <=> Phosphoenolpyruvate. ATP + Oxaloacetate <=> ADP + Phosphoenolpyruvate + CO2 (R00341, EC 4.1.1.49). Catalysed by phosphoenolpyruvate carboxykinase (ATP): DY252_21670.
Phosphoenolpyruvate + Glycerone <=> Pyruvate + Glycerone phosphate (R01012, EC 2.7.1.121). Catalysed by phosphoenolpyruvate---glycerone phosphotransferase subunit DhaK: dhaK (DY252_19400).
Pyruvate <=> Phosphoenolpyruvate. ATP + Pyruvate <=> ADP + Phosphoenolpyruvate (R00200, EC 2.7.1.40). Catalysed by pyruvate kinase: pyk (DY252_10720).
Pyruvate <=> Acetyl-CoA. Pyruvate + CoA + NAD+ <=> Acetyl-CoA + CO2 + NADH + H+ (R00209, EC 1.2.1.104). Catalysed by pyruvate dehydrogenase E1 component subunit alpha: pdhA (DY252_13195); pyruvate dehydrogenase E1 component subunit beta: DY252_13190; pyruvate dehydrogenase E1 component: DY252_03355; dihydrolipoyl dehydrogenase: lpdA, DY252_20355; pyruvate dehydrogenase E2 component (dihydrolipoyllysine-residue acetyltransferase): DY252_13185.
4-Coumarate <=> 4-Hydroxystyrene. 4-Coumarate <=> 4-Hydroxystyrene + CO2 (R02952, EC 4.1.1.102). Catalysed by flavin prenyltransferase: DY252_07425.
Sinapyl alcohol <=> Syringyl lignin (R03919, EC 1.11.1.21). Catalysed by catalase-peroxidase: katG (DY252_15880).
L-Tyrosine <=> 3-(4-Hydroxyphenyl)pyruvate. L-Tyrosine + 2-Oxoglutarate <=> 3-(4-Hydroxyphenyl)pyruvate + L-Glutamate (R00734, EC 2.6.1.1, 2.6.1.9). Catalysed by aspartate aminotransferase: DY252_05420; histidinol-phosphate aminotransferase: DY252_04035.
Coniferyl alcohol <=> Guaiacyl lignin (R02596, EC 1.11.1.21). Catalysed by catalase-peroxidase: katG.
4-Coumaryl alcohol <=> p-Hydroxyphenyl lignin (R04007, EC 1.11.1.21). Catalysed by catalase-peroxidase: katG.
Dimethylallyl diphosphate <=> tRNA containing 6-isopentenyladenosine. Dimethylallyl diphosphate + tRNA adenine <=> Diphosphate + tRNA containing 6-isopentenyladenosine (R01122, EC 2.5.1.75). Catalysed by tRNA dimethylallyltransferase: miaA (DY252_07005).
Dimethylallyl diphosphate <=> 1-Hydroxy-2-methyl-2-butenyl 4-diphosphate. Dimethylallyl diphosphate + 2 Oxidized ferredoxin + H2O <=> 1-Hydroxy-2-methyl-2-butenyl 4-diphosphate + 2 Reduced ferredoxin + 2 H+ (R08210, EC 1.17.7.4). Catalysed by 4-hydroxy-3-methylbut-2-en-1-yl diphosphate reductase: DY252_04245.
Menaquinone <=> Menaquinol. Menaquinone + H+ + NADH <=> Menaquinol + NAD+ (R02964, EC 1.6.5.2). Catalysed by NAD(P)H dehydrogenase (quinone): DY252_18630; NAD(P)H dehydrogenase (quinone): DY252_17255; NAD(P)H dehydrogenase (quinone): DY252_09490.
Phylloquinol <=> Phylloquinone. Phylloquinone + NADH + H+ <=> Phylloquinol + NAD+ (R03816, EC 1.6.5.2). Catalysed by NAD(P)H dehydrogenase (quinone): DY252_18630; NAD(P)H dehydrogenase (quinone): DY252_17255; NAD(P)H dehydrogenase (quinone): DY252_09490.
L-Valine <=> 3-Methyl-2-oxobutanoic acid. L-Valine + H2O + NAD+ <=> 3-Methyl-2-oxobutanoic acid + Ammonia + NADH + H+ (R01434, EC 1.4.1.9). Catalysed by leucine dehydrogenase: DY252_15050.
L-Isoleucine <=> (S)-3-Methyl-2-oxopentanoic acid. L-Isoleucine + NAD+ + H2O <=> (S)-3-Methyl-2-oxopentanoic acid + Ammonia + NADH + H+ (R02196, EC 1.4.1.9). Catalysed by leucine dehydrogenase: DY252_15050.
2-Oxoglutarate <=> Succinyl-CoA. 2-Oxoglutarate + CoA + NAD+ <=> Succinyl-CoA + CO2 + NADH + H+ (R08549, EC 1.2.1.105). Catalysed by 2-oxoglutarate dehydrogenase E1 component: DY252_20345; dihydrolipoyl dehydrogenase: lpdA, DY252_20355; 2-oxoglutarate dehydrogenase E2 component (dihydrolipoamide succinyltransferase): DY252_20350.
L-Glutamate <=> 2-Oxoglutarate. 2 L-Glutamate + NADP+ <=> L-Glutamine + 2-Oxoglutarate + NADPH + H+ (R00114, EC 1.4.1.13). Catalysed by glutamate synthase (NADPH) large chain: DY252_03855; glutamate synthase (NADPH) small chain: DY252_03850.
L-Glutamate <=> L-Glutamyl 5-phosphate. ATP + L-Glutamate <=> ADP + L-Glutamyl 5-phosphate (R00239, EC 2.7.2.11). Catalysed by glutamate 5-kinase: DY252_05045.
L-Glutamate <=> N-Acetyl-L-glutamate. Acetyl-CoA + L-Glutamate <=> CoA + N-Acetyl-L-glutamate (R00259, EC 2.3.1.1). Catalysed by glutamate N-acetyltransferase / amino-acid N-acetyltransferase: argJ (DY252_03740).
N-Acetyl-L-glutamate <=> N-Acetyl-L-glutamate 5-phosphate. ATP + N-Acetyl-L-glutamate <=> ADP + N-Acetyl-L-glutamate 5-phosphate (R02649, EC 2.7.2.8). Catalysed by acetylglutamate kinase: argB (DY252_18405).
L-Glutamate + L-Aspartate 4-semialdehyde <=> 2-Oxoglutarate + L-2,4-Diaminobutanoate (R06977, EC 2.6.1.76). Catalysed by diaminobutyrate-2-oxoglutarate transaminase: ectB (DY252_12715).
Uroporphyrinogen I <=> Coproporphyrinogen I. Uroporphyrinogen I <=> Coproporphyrinogen I + 4 CO2 (R04972, EC 4.1.1.37). Catalysed by uroporphyrinogen decarboxylase: DY252_01515.
Heme <=> Heme O. Heme + H2O + trans,trans-Farnesyl diphosphate <=> Heme O + Diphosphate (R07411, EC 2.5.1.141). Catalysed by heme o synthase: DY252_04315.
Heme O <=> Heme A. Heme O + H2O + 2 Acceptor <=> Heme A + 2 Reduced acceptor (R07412, EC 1.17.99.9). Catalysed by heme a synthase: DY252_18025.
Heme <=> Biliverdin-IX-delta. Heme + 3 Reduced acceptor + 3 Oxygen <=> Biliverdin-IX-delta + CO + Fe2+ + 3 Acceptor + 3 H2O (R11816, EC 1.14.99.58). Catalysed by heme oxygenase (biliverdin-IX-beta and delta-forming): DY252_21665.
3-Phospho-D-glycerate <=> 3-Phospho-D-glyceroyl phosphate. ATP + 3-Phospho-D-glycerate <=> ADP + 3-Phospho-D-glyceroyl phosphate (R01512, EC 2.7.2.3). Catalysed by phosphoglycerate kinase: pgk (DY252_19860).
3-Phospho-D-glycerate <=> 3-Phosphonooxypyruvate. 3-Phospho-D-glycerate + NAD+ <=> 3-Phosphonooxypyruvate + NADH + H+ (R01513, EC 1.1.1.95). Catalysed by D-3-phosphoglycerate dehydrogenase / 2-oxoglutarate reductase: DY252_14935.
L-Serine <=> Pyruvate. L-Serine <=> Pyruvate + Ammonia (R00220, EC 4.3.1.17, 4.3.1.19). Catalysed by L-serine dehydratase: DY252_13740, DY252_19805; threonine dehydratase: DY252_11160, DY252_11370, DY252_13005, eutB (DY252_18720).
L-Serine <=> O-Phospho-L-serine. O-Phospho-L-serine + H2O <=> L-Serine + Orthophosphate (R00582, EC 3.1.3.3). Catalysed by phosphoserine phosphatase: serB (DY252_07010).
O-Phospho-L-serine <=> 3-Phosphonooxypyruvate. O-Phospho-L-serine + 2-Oxoglutarate <=> 3-Phosphonooxypyruvate + L-Glutamate (R04173, EC 2.6.1.52). Catalysed by phosphoserine aminotransferase: DY252_11390.
L-Cystathionine <=> L-Homocysteine. L-Cystathionine + H2O <=> L-Homocysteine + Ammonia + Pyruvate (R01286, EC 4.4.1.13). Catalysed by cysteine-S-conjugate beta-lyase: metC (DY252_11155).
L-Homocysteine <=> L-Methionine. 5-Methyltetrahydrofolate + L-Homocysteine <=> Tetrahydrofolate + L-Methionine (R00946, EC 2.1.1.13). Catalysed by 5-methyltetrahydrofolate--homocysteine methyltransferase: DY252_06320, DY252_06325.
2-(2'-Methylthio)ethylmalic acid <=> 3-(2'-Methylthio)ethylmalic acid (R08620, EC 4.2.1.170). Catalysed by 3-isopropylmalate/(R)-2-methylmalate dehydratase large subunit: leuC.
2-Oxo-5-methylthiopentanoic acid <=> Homomethionine. 2-Oxo-5-methylthiopentanoic acid + L-Amino acid <=> Homomethionine + 2-Oxo acid (R08622, EC 2.6.1.-). Catalysed by branched-chain amino acid aminotransferase: DY252_05235, DY252_12095, DY252_16675.
D-Glycerate <=> 2-Phospho-D-glycerate. D-Glycerate + ATP <=> 2-Phospho-D-glycerate + ADP (R08572, EC 2.7.1.165). Catalysed by glycerate 2-kinase: DY252_09880, DY252_21985.
2-Phospho-D-glycerate <=> Phosphoenolpyruvate. 2-Phospho-D-glycerate <=> Phosphoenolpyruvate + H2O (R00658, EC 4.2.1.11). Catalysed by enolase 1/2/3: DY252_13205.
2-Phospho-D-glycerate <=> 3-Phospho-D-glycerate (R01518, EC 5.4.2.12). Catalysed by 2,3-bisphosphoglycerate-independent phosphoglycerate mutase: DY252_19810.
Ammonia <=> L-Glutamine. L-Glutamine + H2O <=> L-Glutamate + Ammonia (R00256, EC 3.5.1.2, 6.3.5.5). Catalysed by carbamoyl-phosphate synthase large subunit: DY252_05535; carbamoyl-phosphate synthase small subunit: DY252_05540; phosphoribosylformylglycinamidine synthase subunit PurQ / glutaminase: purQ (DY252_07050).
L-Proline <=> (S)-1-Pyrroline-5-carboxylate. L-Proline + NAD+ <=> (S)-1-Pyrroline-5-carboxylate + NADH + H+ (R01248, EC 1.5.1.2). Catalysed by pyrroline-5-carboxylate reductase: DY252_02770, DY252_05290.
L-Proline <=> (S)-1-Pyrroline-5-carboxylate. L-Proline + NADP+ <=> (S)-1-Pyrroline-5-carboxylate + NADPH + H+ (R01251, EC 1.5.1.2). Catalysed by pyrroline-5-carboxylate reductase: DY252_02770, DY252_05290.
L-Proline <=> (S)-1-Pyrroline-5-carboxylate. L-Proline + Quinone <=> (S)-1-Pyrroline-5-carboxylate + Hydroquinone (R01253, EC 1.5.5.2). Catalysed by proline dehydrogenase: DY252_16695; RHH-type transcriptional regulator, proline utilization regulon repressor / proline dehydrogenase / delta 1-pyrroline-5-carboxylate dehydrogenase: putA (DY252_15065).
ATP + Glycerol <=> ADP + sn-Glycerol 3-phosphate (R00847, EC 2.7.1.30). Catalysed by glycerol kinase: glpK (DY252_15990).
Links D-Glyceraldehyde and D-Glycerate. D-Glyceraldehyde + NAD+ + H2O <=> D-Glycerate + NADH + H+ (R01752, EC 1.2.1.3). Catalysed by aldehyde dehydrogenase (NAD+): DY252_04420, DY252_12995, DY252_17310.
CDP-diacylglycerol <=> Phosphatidylserine. CDP-diacylglycerol + L-Serine <=> CMP + Phosphatidylserine (R01800, EC 2.7.8.8). Catalysed by CDP-diacylglycerol---serine O-phosphatidyltransferase: pssA (DY252_17075).
Phosphatidylserine <=> Phosphatidylethanolamine. Phosphatidylserine <=> Phosphatidylethanolamine + CO2 (R02055, EC 4.1.1.65). Catalysed by phosphatidylserine decarboxylase: DY252_17080.
Phosphatidate <=> CDP-diacylglycerol. CTP + Phosphatidate <=> Diphosphate + CDP-diacylglycerol (R01799, EC 2.7.7.41). Catalysed by phosphatidate cytidylyltransferase: DY252_13350.
Phosphatidate <=> 1-Acyl-sn-glycerol 3-phosphate. Phosphatidate + CoA <=> 1-Acyl-sn-glycerol 3-phosphate + Acyl-CoA (R02241, EC 2.3.1.51). Catalysed by 1-acyl-sn-glycerol-3-phosphate acyltransferase: DY252_04060.
1,2-Diacyl-sn-glycerol <=> Phosphatidate. ATP + 1,2-Diacyl-sn-glycerol <=> ADP + Phosphatidate (R02240, EC 2.7.1.107). Catalysed by diacylglycerol kinase (ATP): DY252_18205.
Phosphatidylethanolamine <=> Phosphatidyl-N-methylethanolamine. S-Adenosyl-L-methionine + Phosphatidylethanolamine <=> S-Adenosyl-L-homocysteine + Phosphatidyl-N-methylethanolamine (R02056, EC 2.1.1.17). Catalysed by phosphatidylethanolamine/phosphatidyl-N-methylethanolamine N-methyltransferase: DY252_01365.
Phosphatidyl-N-methylethanolamine <=> Phosphatidyl-N-dimethylethanolamine. S-Adenosyl-L-methionine + Phosphatidyl-N-methylethanolamine <=> S-Adenosyl-L-homocysteine + Phosphatidyl-N-dimethylethanolamine (R03424, EC 2.1.1.71). Catalysed by phosphatidylethanolamine/phosphatidyl-N-methylethanolamine N-methyltransferase: DY252_01365.
Phosphatidyl-N-dimethylethanolamine <=> Phosphatidylcholine. S-Adenosyl-L-methionine + Phosphatidyl-N-dimethylethanolamine <=> S-Adenosyl-L-homocysteine + Phosphatidylcholine (R01320, EC 2.1.1.71). Catalysed by phosphatidylethanolamine/phosphatidyl-N-methylethanolamine N-methyltransferase: DY252_01365.
ADP <=> ATP. ATP + NDP <=> ADP + Nucleoside triphosphate (R00331, EC 2.7.4.6). Catalysed by nucleoside-diphosphate kinase: DY252_09395.
L-Glutamate 5-semialdehyde <=> L-Glutamyl 5-phosphate. L-Glutamate 5-semialdehyde + Orthophosphate + NADP+ <=> L-Glutamyl 5-phosphate + NADPH + H+ (R03313, EC 1.2.1.41). Catalysed by glutamate-5-semialdehyde dehydrogenase: DY252_19750.
N-Acetyl-L-glutamate 5-semialdehyde <=> N-Acetyl-L-glutamate 5-phosphate. N-Acetyl-L-glutamate 5-semialdehyde + Orthophosphate + NADP+ <=> N-Acetyl-L-glutamate 5-phosphate + NADPH + H+ (R03443, EC 1.2.1.38). Catalysed by N-acetyl-gamma-glutamyl-phosphate reductase: DY252_10870.
L-Ornithine <=> Putrescine. L-Ornithine <=> Putrescine + CO2 (R00670, EC 4.1.1.17). Catalysed by ornithine decarboxylase: DY252_12990, DY252_16235.
sn-Glycerol 3-phosphate <=> Glycerone phosphate. sn-Glycerol 3-phosphate + NAD+ <=> Glycerone phosphate + NADH + H+ (R00842, EC 1.1.1.94). Catalysed by glycerol-3-phosphate dehydrogenase (NAD(P)+): DY252_02450.
sn-Glycerol 3-phosphate <=> Glycerone phosphate. sn-Glycerol 3-phosphate + NADP+ <=> Glycerone phosphate + NADPH + H+ (R00844, EC 1.1.1.94). Catalysed by glycerol-3-phosphate dehydrogenase (NAD(P)+): DY252_02450.
sn-Glycerol 3-phosphate <=> Glycerone phosphate. sn-Glycerol 3-phosphate + FAD <=> Glycerone phosphate + FADH2 (R00848, EC 1.1.5.3). Catalysed by glycerol-3-phosphate dehydrogenase: DY252_15755, DY252_16030, DY252_18140, DY252_19305.
sn-Glycerol 3-phosphate <=> 1-Acyl-sn-glycerol 3-phosphate. Acyl phosphate + sn-Glycerol 3-phosphate <=> 1-Acyl-sn-glycerol 3-phosphate + Orthophosphate (R12241, EC 2.3.1.275). Catalysed by acyl phosphate:glycerol-3-phosphate acyltransferase: plsY (DY252_11635).
D-Ribulose 5-phosphate <=> D-Xylulose 5-phosphate (R01529, EC 5.1.3.1). Catalysed by ribulose-phosphate 3-epimerase: DY252_02395.
2-Polyprenyl-6-methoxyphenol <=> 2-Polyprenyl-6-methoxy-1,4-benzoquinone. 2-Polyprenyl-6-methoxyphenol + Oxygen <=> 2-Polyprenyl-6-methoxy-1,4-benzoquinone + H2O (R08773, EC 1.14.13.-). Catalysed by 2-octaprenyl-6-methoxyphenol hydroxylase: ubiH, DY252_10465.
2-Polyprenyl-6-methoxy-1,4-benzoquinone <=> 2-Polyprenyl-3-methyl-6-methoxy-1,4-benzoquinone. 2-Polyprenyl-6-methoxy-1,4-benzoquinone + S-Adenosyl-L-methionine <=> 2-Polyprenyl-3-methyl-6-methoxy-1,4-benzoquinone + S-Adenosyl-L-homocysteine (R08774). Catalysed by demethylmenaquinone methyltransferase / 2-methoxy-6-polyprenyl-1,4-benzoquinol methylase: ubiE.
D-Fructose 6-phosphate <=> D-Fructose 1,6-bisphosphate. ATP + D-Fructose 6-phosphate <=> ADP + D-Fructose 1,6-bisphosphate (R00756, EC 2.7.1.11). Catalysed by ATP-dependent phosphofructokinase / diphosphate-dependent phosphofructokinase: DY252_07415.
D-Fructose 1,6-bisphosphate <=> Glycerone phosphate + D-Glyceraldehyde 3-phosphate (R01068, EC 4.1.2.13). Catalysed by fructose-bisphosphate aldolase, class II: DY252_12250.
D-Glyceraldehyde 3-phosphate <=> Glycerone phosphate (R01015, EC 5.3.1.1). Catalysed by triosephosphate isomerase (TIM): DY252_13225.
D-Glyceraldehyde 3-phosphate <=> 3-Phospho-D-glyceroyl phosphate. D-Glyceraldehyde 3-phosphate + Orthophosphate + NAD+ <=> 3-Phospho-D-glyceroyl phosphate + NADH + H+ (R01061, EC 1.2.1.12). Catalysed by glyceraldehyde 3-phosphate dehydrogenase (phosphorylating): gap (DY252_10015).
D-Glyceraldehyde 3-phosphate + D-Fructose 6-phosphate <=> D-Erythrose 4-phosphate + D-Xylulose 5-phosphate. D-Fructose 6-phosphate + D-Glyceraldehyde 3-phosphate <=> D-Erythrose 4-phosphate + D-Xylulose 5-phosphate (R01067, EC 2.2.1.1). Catalysed by transketolase: tkt (DY252_10020).
D-Glyceraldehyde 3-phosphate + Sedoheptulose 7-phosphate <=> D-Xylulose 5-phosphate + D-Ribose 5-phosphate. Sedoheptulose 7-phosphate + D-Glyceraldehyde 3-phosphate <=> D-Ribose 5-phosphate + D-Xylulose 5-phosphate (R01641, EC 2.2.1.1). Catalysed by transketolase: tkt.
D-Ribose 5-phosphate <=> 5-Phospho-alpha-D-ribose 1-diphosphate. ATP + D-Ribose 5-phosphate <=> AMP + 5-Phospho-alpha-D-ribose 1-diphosphate (R01049, EC 2.7.6.1). Catalysed by ribose-phosphate pyrophosphokinase: DY252_05330.
D-Ribose 5-phosphate <=> D-Ribulose 5-phosphate (R01056, EC 5.3.1.6). Catalysed by ribose 5-phosphate isomerase B: rpiB (DY252_12895).
D-Glyceraldehyde 3-phosphate + Sedoheptulose 7-phosphate <=> D-Erythrose 4-phosphate + D-Fructose 6-phosphate. Sedoheptulose 7-phosphate + D-Glyceraldehyde 3-phosphate <=> D-Erythrose 4-phosphate + D-Fructose 6-phosphate (R08575, EC 2.2.1.2). Catalysed by transaldolase: fsa (DY252_20250).
D-Fructose 6-phosphate <=> D-Fructose 1,6-bisphosphate. D-Fructose 1,6-bisphosphate + H2O <=> D-Fructose 6-phosphate + Orthophosphate (R00762, EC 3.1.3.11). Catalysed by fructose-1,6-bisphosphatase II / sedoheptulose-1,7-bisphosphatase: glpX (DY252_10910).
D-Fructose 6-phosphate <=> D-Fructose 1,6-bisphosphate. Diphosphate + D-Fructose 6-phosphate <=> Orthophosphate + D-Fructose 1,6-bisphosphate (R00764, EC 2.7.1.90). Catalysed by ATP-dependent phosphofructokinase / diphosphate-dependent phosphofructokinase: DY252_07415.
2-Oxoadipate <=> Glutaryl-CoA. 2-Oxoadipate + CoA + NAD+ <=> Glutaryl-CoA + CO2 + NADH + H+ (R01933, EC 1.2.1.-). Catalysed by dihydrolipoyl dehydrogenase: lpdA, DY252_20355; 2-oxoglutarate dehydrogenase E2 component (dihydrolipoamide succinyltransferase): DY252_20350.
Glutaryl-CoA <=> Crotonoyl-CoA. Glutaryl-CoA + Electron-transferring flavoprotein <=> Crotonoyl-CoA + Reduced electron-transferring flavoprotein + CO2 (R02488, EC 1.3.8.6). Catalysed by glutaryl-CoA dehydrogenase: DY252_04695.
Indole <=> L-Tryptophan. L-Serine + Indole <=> L-Tryptophan + H2O (R00674, EC 4.2.1.20). Catalysed by tryptophan synthase alpha chain: DY252_02025; tryptophan synthase beta chain: trpB.
Agmatine <=> Putrescine. Agmatine + H2O <=> Putrescine + Urea (R01157, EC 3.5.3.11). Catalysed by agmatinase: speB (DY252_05200), speB (DY252_13695).
Propanoyl-CoA <=> (S)-Methylmalonyl-CoA. ATP + Propanoyl-CoA + HCO3- <=> ADP + Orthophosphate + (S)-Methylmalonyl-CoA (R01859, EC 6.4.1.3). Catalysed by propionyl-CoA carboxylase alpha subunit: accC (DY252_09195); propionyl-CoA carboxylase beta subunit: DY252_09190.
Prephenate <=> 3-(4-Hydroxyphenyl)pyruvate. Prephenate + NAD+ <=> 3-(4-Hydroxyphenyl)pyruvate + CO2 + NADH + H+ (R01728, EC 1.3.1.12). Catalysed by cyclohexadieny/prephenate dehydrogenase: DY252_04040.
Isocitrate <=> Oxalosuccinate. Isocitrate + NADP+ <=> Oxalosuccinate + NADPH + H+ (R01899, EC 1.1.1.42). Catalysed by isocitrate dehydrogenase: DY252_17205.
Oxalosuccinate <=> 2-Oxoglutarate. Oxalosuccinate <=> 2-Oxoglutarate + CO2 (R00268, EC 1.1.1.42). Catalysed by isocitrate dehydrogenase: DY252_17205.
(S)-Malate <=> Fumarate. (S)-Malate <=> Fumarate + H2O (R01082, EC 4.2.1.2). Catalysed by fumarate hydratase, class I: DY252_08325; fumarate hydratase, class II: fumC (DY252_18110).
alpha-D-Glucose 6-phosphate <=> beta-D-Glucose 6-phosphate (R02739, EC 5.3.1.9). Catalysed by glucose-6-phosphate isomerase: DY252_13675.
beta-D-Glucose 6-phosphate <=> D-Glucono-1,5-lactone 6-phosphate. beta-D-Glucose 6-phosphate + NADP+ <=> D-Glucono-1,5-lactone 6-phosphate + NADPH + H+ (R02736, EC 1.1.1.363, 1.1.1.49). Catalysed by glucose-6-phosphate 1-dehydrogenase: zwf (DY252_08720).
D-Glucono-1,5-lactone 6-phosphate <=> 6-Phospho-D-gluconate. D-Glucono-1,5-lactone 6-phosphate + H2O <=> 6-Phospho-D-gluconate (R02035, EC 3.1.1.31). Catalysed by 6-phosphogluconolactonase: pgl (DY252_08725).
beta-D-Glucose 6-phosphate <=> D-Glucono-1,5-lactone 6-phosphate. beta-D-Glucose 6-phosphate + NAD+ <=> D-Glucono-1,5-lactone 6-phosphate + NADH + H+ (R10907, EC 1.1.1.363). Catalysed by glucose-6-phosphate 1-dehydrogenase: zwf.
alpha-D-Glucose 6-phosphate <=> beta-D-Fructose 6-phosphate (R02740, EC 5.3.1.9). Catalysed by glucose-6-phosphate isomerase: DY252_13675.
alpha-D-Glucose 6-phosphate <=> D-Fructose 6-phosphate (R13199, EC 5.3.1.9). Catalysed by glucose-6-phosphate isomerase: DY252_13675.
D-Glucose 6-phosphate <=> D-Glucose. ATP + D-Glucose <=> ADP + D-Glucose 6-phosphate (R00299, EC 2.7.1.2). Catalysed by glucokinase: glk (DY252_08735).
D-Glucono-1,5-lactone <=> D-Gluconic acid. D-Glucono-1,5-lactone + H2O <=> D-Gluconic acid (R01519, EC 3.1.1.17). Catalysed by gluconolactonase: DY252_12540.
D-Gluconic acid <=> 6-Phospho-D-gluconate. ATP + D-Gluconic acid <=> ADP + 6-Phospho-D-gluconate (R01737, EC 2.7.1.12). Catalysed by gluconokinase: DY252_17975.
D-Glucose 6-phosphate <=> D-Fructose 6-phosphate (R00771, EC 5.3.1.9). Catalysed by glucose-6-phosphate isomerase: DY252_13675.
1D-myo-Inositol 3-phosphate <=> myo-Inositol. 1D-myo-Inositol 3-phosphate + H2O <=> myo-Inositol + Orthophosphate (R01187, EC 3.1.3.25). Catalysed by myo-inositol-1(or 4)-monophosphatase: DY252_09990, DY252_16670.
myo-Inositol <=> 2,4,6/3,5-Pentahydroxycyclohexanone. myo-Inositol + NAD+ <=> 2,4,6/3,5-Pentahydroxycyclohexanone + NADH + H+ (R01183, EC 1.1.1.18). Catalysed by myo-inositol 2-dehydrogenase / D-chiro-inositol 1-dehydrogenase: iolG (DY252_06110).
L-Homoserine <=> O-Succinyl-L-homoserine. Succinyl-CoA + L-Homoserine <=> CoA + O-Succinyl-L-homoserine (R01777, EC 2.3.1.46). Catalysed by homoserine O-acetyltransferase/O-succinyltransferase: DY252_04025.
O-Succinyl-L-homoserine <=> Succinate + L-Cystathionine. O-Succinyl-L-homoserine + L-Cysteine <=> L-Cystathionine + Succinate (R03260, EC 2.5.1.48). Catalysed by cystathionine gamma-synthase: DY252_11035.
Succinate <=> Succinyl-CoA. ATP + Succinate + CoA <=> ADP + Orthophosphate + Succinyl-CoA (R00405, EC 6.2.1.5). Catalysed by succinyl-CoA synthetase alpha subunit: DY252_20340; succinyl-CoA synthetase beta subunit: DY252_20335.
Succinate <=> Fumarate. Quinone + Succinate <=> Hydroquinone + Fumarate (R02164, EC 1.3.5.1). Catalysed by succinate dehydrogenase flavoprotein subunit: DY252_03110; succinate dehydrogenase iron-sulfur subunit: DY252_03115; succinate dehydrogenase cytochrome b subunit: sdhC (DY252_03100); succinate dehydrogenase membrane anchor subunit: sdhD (DY252_03105).
L-Threonine <=> Glycine. L-Threonine <=> Glycine + Acetaldehyde (R00751, EC 4.1.2.48). Catalysed by threonine aldolase: DY252_18055, DY252_18060.
L-Threonine <=> 2-Oxobutanoate. L-Threonine <=> 2-Oxobutanoate + Ammonia (R00996, EC 4.3.1.19). Catalysed by threonine dehydratase: DY252_11160, DY252_11370, DY252_13005, eutB.
Fe-coproporphyrin III <=> Coproporphyrin III. Fe-coproporphyrin III + 2 H+ <=> Coproporphyrin III + Fe2+ (R11329, EC 4.99.1.9). Catalysed by protoporphyrin/coproporphyrin ferrochelatase: hemH.
Aminofructose 6-phosphate <=> Iminoerythrose 4-phosphate. Aminofructose 6-phosphate + D-Ribose 5-phosphate <=> Iminoerythrose 4-phosphate + Sedoheptulose 7-phosphate (R06590, EC 2.2.1.1). Catalysed by transketolase: tkt.
AMP <=> ADP. ATP + AMP <=> 2 ADP (R00127, EC 2.7.4.3). Catalysed by adenylate kinase: DY252_09075, DY252_16995.
IMP <=> 1-(5'-Phosphoribosyl)-5-formamido-4-imidazolecarboxamide. IMP + H2O <=> 1-(5'-Phosphoribosyl)-5-formamido-4-imidazolecarboxamide (R01127, EC 3.5.4.10). Catalysed by phosphoribosylaminoimidazolecarboxamide formyltransferase / IMP cyclohydrolase: purH (DY252_02420).
IMP <=> Xanthosine 5'-phosphate. IMP + NAD+ + H2O <=> Xanthosine 5'-phosphate + NADH + H+ (R01130, EC 1.1.1.205). Catalysed by IMP dehydrogenase: DY252_08530.
Xanthosine 5'-phosphate <=> Xanthine. Xanthosine 5'-phosphate + Diphosphate <=> Xanthine + 5-Phospho-alpha-D-ribose 1-diphosphate (R02142, EC 2.4.2.22, 2.4.2.8). Catalysed by hypoxanthine phosphoribosyltransferase: hpt (DY252_14070); xanthine phosphoribosyltransferase: DY252_21605.
Xanthosine 5'-phosphate <=> Xanthosine. Xanthosine 5'-phosphate + H2O <=> Xanthosine + Orthophosphate (R02719, EC 3.1.3.5). Catalysed by 5'/3'-nucleotidase: surE (DY252_12175); 5'-nucleotidase / UDP-sugar diphosphatase: DY252_11805.
Xanthosine <=> Xanthine. Xanthosine + Orthophosphate <=> Xanthine + alpha-D-Ribose 1-phosphate (R02297, EC 2.4.2.1). Catalysed by purine-nucleoside phosphorylase: DY252_11835.
Sulfate <=> Adenylyl sulfate. ATP + Sulfate <=> Diphosphate + Adenylyl sulfate (R00529, EC 2.7.7.4). Catalysed by bifunctional enzyme CysN/CysC: cysN (DY252_15820); sulfate adenylyltransferase subunit 2: cysD (DY252_15815).
L-Asparagine <=> L-Aspartate. ATP + L-Aspartate + L-Glutamine + H2O <=> AMP + Diphosphate + L-Asparagine + L-Glutamate (R00578, EC 6.3.5.4). Catalysed by asparagine synthase (glutamine-hydrolysing): asnB (DY252_04965), asnB (DY252_06695), asnB (DY252_06840), asnB (DY252_15760).
N-Acetylornithine <=> L-Ornithine. N-Acetylornithine + H2O <=> Acetate + L-Ornithine (R00669, EC 3.5.1.16). Catalysed by acetylornithine deacetylase: argE (DY252_08125), DY252_13825, argE (DY252_22145).
(S)-Lactate <=> Pyruvate. (S)-Lactate + NAD+ <=> Pyruvate + NADH + H+ (R00703, EC 1.1.1.27). Catalysed by L-lactate dehydrogenase: DY252_20675.
Ethanol <=> Acetaldehyde. Ethanol + NAD+ <=> Acetaldehyde + NADH + H+ (R00754, EC 1.1.1.1). Catalysed by S-(hydroxymethyl)glutathione dehydrogenase / alcohol dehydrogenase: DY252_03320; alcohol dehydrogenase, propanol-preferring: DY252_05360, adhP (DY252_14825).
5-Phosphoribosylamine <=> 5-Phospho-alpha-D-ribose 1-diphosphate. 5-Phosphoribosylamine + Diphosphate + L-Glutamate <=> L-Glutamine + 5-Phospho-alpha-D-ribose 1-diphosphate + H2O (R01072, EC 2.4.2.14). Catalysed by amidophosphoribosyltransferase: DY252_15300.
L-Leucine <=> 4-Methyl-2-oxopentanoate. L-Leucine + H2O + NAD+ <=> 4-Methyl-2-oxopentanoate + Ammonia + NADH + H+ (R01088, EC 1.4.1.9). Catalysed by leucine dehydrogenase: DY252_15050.
L-Leucine <=> 4-Methyl-2-oxopentanoate. L-Leucine + 2-Oxoglutarate <=> 4-Methyl-2-oxopentanoate + L-Glutamate (R01090, EC 2.6.1.42). Catalysed by branched-chain amino acid aminotransferase: DY252_05235, DY252_12095, DY252_16675.
Butanoyl-CoA <=> Crotonoyl-CoA. Butanoyl-CoA + FAD <=> FADH2 + Crotonoyl-CoA (R01175, EC 1.3.8.1). Catalysed by butyryl-CoA dehydrogenase: DY252_03035.
alpha-D-Glucose <=> beta-D-Glucose (R01602, EC 5.1.3.3). Catalysed by aldose 1-epimerase: DY252_14205, DY252_16340.
beta-D-Glucose <=> beta-D-Glucose 6-phosphate. ATP + beta-D-Glucose <=> ADP + beta-D-Glucose 6-phosphate (R01600, EC 2.7.1.2). Catalysed by glucokinase: glk.
Apo-[acyl-carrier protein] <=> Acyl-carrier protein. CoA + Apo-[acyl-carrier protein] <=> Adenosine 3',5'-bisphosphate + Acyl-carrier protein (R01625, EC 2.7.8.7). Catalysed by holo-[acyl-carrier protein] synthase: DY252_13075.
alpha-D-Glucose <=> alpha-D-Glucose 6-phosphate. ATP + alpha-D-Glucose <=> ADP + alpha-D-Glucose 6-phosphate (R01786, EC 2.7.1.2). Catalysed by glucokinase: glk.
N-Acetylornithine <=> N-Acetyl-L-glutamate 5-semialdehyde. N-Acetylornithine + 2-Oxoglutarate <=> N-Acetyl-L-glutamate 5-semialdehyde + L-Glutamate (R02283, EC 2.6.1.11). Catalysed by acetylornithine/N-succinyldiaminopimelate aminotransferase: DY252_22055.
Prunasin <=> Mandelonitrile. Prunasin + H2O <=> Mandelonitrile + D-Glucose (R02558, EC 3.2.1.21). Catalysed by beta-glucosidase: DY252_01185.
Prunasin <=> Amygdalin. Prunasin + D-Glucose <=> Amygdalin + H2O (R02985, EC 3.2.1.21). Catalysed by beta-glucosidase: DY252_01185.
(S)-3-Hydroxybutanoyl-CoA <=> Crotonoyl-CoA. (S)-3-Hydroxybutanoyl-CoA <=> Crotonoyl-CoA + H2O (R03026, EC 4.2.1.17). Catalysed by enoyl-CoA hydratase: DY252_00605.
(S)-2-Methylbutanoyl-CoA <=> 2-Methylbut-2-enoyl-CoA. (S)-2-Methylbutanoyl-CoA + Acceptor <=> 2-Methylbut-2-enoyl-CoA + Reduced acceptor (R03172, EC 1.3.8.1). Catalysed by butyryl-CoA dehydrogenase: DY252_03035.
5-Phosphoribosylamine <=> 5'-Phosphoribosylglycinamide. ATP + 5-Phosphoribosylamine + Glycine <=> ADP + Orthophosphate + 5'-Phosphoribosylglycinamide (R04144, EC 6.3.4.13). Catalysed by phosphoribosylamine---glycine ligase: DY252_18270.
5'-Phosphoribosylglycinamide <=> 5'-Phosphoribosyl-N-formylglycinamide. 10-Formyltetrahydrofolate + 5'-Phosphoribosylglycinamide <=> Tetrahydrofolate + 5'-Phosphoribosyl-N-formylglycinamide (R04325, EC 2.1.2.2). Catalysed by phosphoribosylglycinamide formyltransferase 1: DY252_09425.
5'-Phosphoribosyl-N-formylglycinamide <=> 2-(Formamido)-N1-(5'-phosphoribosyl)acetamidine. ATP + 5'-Phosphoribosyl-N-formylglycinamide + L-Glutamine + H2O <=> ADP + Orthophosphate + 2-(Formamido)-N1-(5'-phosphoribosyl)acetamidine + L-Glutamate (R04463, EC 6.3.5.3). Catalysed by phosphoribosylformylglycinamidine synthase subunit PurS: purS (DY252_07055); phosphoribosylformylglycinamidine synthase subunit PurQ / glutaminase: purQ; phosphoribosylformylglycinamidine synthase subunit PurL: purL (DY252_07045).
2-(Formamido)-N1-(5'-phosphoribosyl)acetamidine <=> Aminoimidazole ribotide. ATP + 2-(Formamido)-N1-(5'-phosphoribosyl)acetamidine <=> ADP + Orthophosphate + Aminoimidazole ribotide (R04208, EC 6.3.3.1). Catalysed by phosphoribosylformylglycinamidine cyclo-ligase: DY252_09430.
Aminoimidazole ribotide <=> 5-Carboxyamino-1-(5-phospho-D-ribosyl)imidazole. ATP + Aminoimidazole ribotide + HCO3- <=> ADP + Orthophosphate + 5-Carboxyamino-1-(5-phospho-D-ribosyl)imidazole (R07404, EC 6.3.4.18). Catalysed by 5-(carboxyamino)imidazole ribonucleotide synthase: DY252_07395.
5-Carboxyamino-1-(5-phospho-D-ribosyl)imidazole <=> 1-(5-Phospho-D-ribosyl)-5-amino-4-imidazolecarboxylate (R07405, EC 5.4.99.18). Catalysed by 5-(carboxyamino)imidazole ribonucleotide mutase: purE (DY252_07400).
1-(5-Phospho-D-ribosyl)-5-amino-4-imidazolecarboxylate <=> 1-(5'-Phosphoribosyl)-5-amino-4-(N-succinocarboxamide)-imidazole. ATP + 1-(5-Phospho-D-ribosyl)-5-amino-4-imidazolecarboxylate + L-Aspartate <=> ADP + Orthophosphate + 1-(5'-Phosphoribosyl)-5-amino-4-(N-succinocarboxamide)-imidazole (R04591, EC 6.3.2.6). Catalysed by phosphoribosylaminoimidazole-succinocarboxamide synthase: DY252_07060.
1-(5'-Phosphoribosyl)-5-amino-4-(N-succinocarboxamide)-imidazole <=> 1-(5'-Phosphoribosyl)-5-amino-4-imidazolecarboxamide. 1-(5'-Phosphoribosyl)-5-amino-4-(N-succinocarboxamide)-imidazole <=> Fumarate + 1-(5'-Phosphoribosyl)-5-amino-4-imidazolecarboxamide (R04559, EC 4.3.2.2). Catalysed by adenylosuccinate lyase: DY252_07100.
1-(5'-Phosphoribosyl)-5-amino-4-imidazolecarboxamide <=> 1-(5'-Phosphoribosyl)-5-formamido-4-imidazolecarboxamide. 10-Formyltetrahydrofolate + 1-(5'-Phosphoribosyl)-5-amino-4-imidazolecarboxamide <=> Tetrahydrofolate + 1-(5'-Phosphoribosyl)-5-formamido-4-imidazolecarboxamide (R04560, EC 2.1.2.3). Catalysed by phosphoribosylaminoimidazolecarboxamide formyltransferase / IMP cyclohydrolase: purH.
(2S,3S)-3-Hydroxy-2-methylbutanoyl-CoA <=> 2-Methylbut-2-enoyl-CoA. (2S,3S)-3-Hydroxy-2-methylbutanoyl-CoA <=> 2-Methylbut-2-enoyl-CoA + H2O (R04204, EC 4.2.1.17). Catalysed by enoyl-CoA hydratase: DY252_00605.
2-Octaprenyl-6-methoxy-1,4-benzoquinone <=> 2-Octaprenyl-3-methyl-6-methoxy-1,4-benzoquinone. 2-Octaprenyl-6-methoxy-1,4-benzoquinone + S-Adenosyl-L-methionine <=> 2-Octaprenyl-3-methyl-6-methoxy-1,4-benzoquinone + S-Adenosyl-L-homocysteine (R04990). Catalysed by demethylmenaquinone methyltransferase / 2-methoxy-6-polyprenyl-1,4-benzoquinol methylase: ubiE.
2-Octaprenyl-3-methyl-5-hydroxy-6-methoxy-1,4-benzoquinone <=> Ubiquinone-8. 2-Octaprenyl-3-methyl-5-hydroxy-6-methoxy-1,4-benzoquinone + S-Adenosyl-L-methionine <=> Ubiquinone-8 + S-Adenosyl-L-homocysteine (R05614, EC 2.1.1.64). Catalysed by 2-polyprenyl-6-hydroxyphenyl methylase / 3-demethylubiquinone-9 3-methyltransferase: ubiG.
UDP-glucose <=> D-Glucose 1-phosphate. UTP + D-Glucose 1-phosphate <=> Diphosphate + UDP-glucose (R00289, EC 2.7.7.9). Catalysed by UTP--glucose-1-phosphate uridylyltransferase: galU (DY252_14995).
D-Fructose <=> D-Fructose 6-phosphate. ATP + D-Fructose <=> ADP + D-Fructose 6-phosphate (R00760, EC 2.7.1.4). Catalysed by fructokinase: DY252_13680.
Sucrose <=> D-Fructose. Sucrose + H2O <=> D-Fructose + D-Glucose (R00801, EC 3.2.1.20). Catalysed by alpha-glucosidase: DY252_08710.
Enzyme N6-(dihydrolipoyl)lysine + NAD+ <=> Enzyme N6-(lipoyl)lysine + NADH + H+ (R07618, EC 1.8.1.4). Catalysed by dihydrolipoyl dehydrogenase: lpdA, DY252_20355.

## Other genes on the map
DY252_06815: pyruvate, phosphate dikinase [K01006; EC 2.7.9.1]
plsX (DY252_12835): phosphate acyltransferase PlsX [K03621; EC 2.3.1.274]

## Modules complete in this genome
Valine/isoleucine biosynthesis, pyruvate => valine / 2-oxobutanoate => isoleucine (M00019)
Cysteine biosynthesis, serine => cysteine (M00021)
Tryptophan biosynthesis, chorismate => tryptophan (M00023)
Histidine biosynthesis, PRPP => histidine (M00026)
Heme biosynthesis, plants and bacteria, glutamate => heme (M00121)
Leucine biosynthesis, 2-oxoisovalerate => 2-oxoisocaproate (M00432)
Siroheme biosynthesis, glutamyl-tRNA => siroheme (M00846)
dTDP-L-Rha biosynthesis, Glc-1P => dTDP-L-Rha (M00793)

## Related pathways
Glycolysis / Gluconeogenesis; Citrate cycle (TCA cycle); Pentose phosphate pathway; Ascorbate and aldarate metabolism; Mycolic acid biosynthesis; Ubiquinone and other terpenoid-quinone biosynthesis; Arginine biosynthesis; Purine metabolism; Alanine, aspartate and glutamate metabolism; Glycine, serine and threonine metabolism; Monobactam biosynthesis; Cysteine and methionine metabolism; Valine, leucine and isoleucine degradation; Valine, leucine and isoleucine biosynthesis; Lysine biosynthesis; Carbapenem biosynthesis; Histidine metabolism; Tryptophan metabolism; Phenylalanine, tyrosine and tryptophan biosynthesis; Novobiocin biosynthesis; Phosphonate and phosphinate metabolism; Cyanoamino acid metabolism; Starch and sucrose metabolism; Streptomycin biosynthesis; Polyketide sugar unit biosynthesis; Acarbose and validamycin biosynthesis; Glycerophospholipid metabolism; Glyoxylate and dicarboxylate metabolism; Butanoate metabolism; Riboflavin metabolism; Pantothenate and CoA biosynthesis; Porphyrin metabolism; Terpenoid backbone biosynthesis; Biosynthesis of various plant secondary metabolites
